Fatty acid synthesis in Streptococcus agalactiae FSL S3 170
Subsystem of AGORA2 Streptococcus agalactiae FSL S3 170, a genome-scale metabolic model of Streptococcus agalactiae FSL S3 170, version 2.01. It holds 120 reactions and 9 genes.

1. 10-methyl-undecanoyl-ACPmalonyl-[acyl-carrier-protein] C-acyltransferase (decarboxylating) (3OAS10M11), EC 2.3.1.41
   10-methyl-undecanoyl-ACP + proton + Malonyl-[acyl-carrier protein] -> 12-methyl-3-oxo-tridecanoyl-ACP + acyl carrier protein + Carbon dioxide  (cytosol)
   Genes: (SAG0034_RS15970 or SAG0034_RS20040) and SAG0034_RS15010
   MetaNetX MNXR47572

2. 12-methyl-3-oxo-tridecanoyl-ACPNADP+ oxidoreductase (3OAR12M13), EC 1.1.1.100
   12-methyl-3-oxo-tridecanoyl-ACP + proton + Nicotinamide adenine dinucleotide phosphate - reduced <-> 12-methyl-3-hydroxy-tridecanoyl-ACP + Nicotinamide adenine dinucleotide phosphate  (cytosol)
   Genes: SAG0034_RS20035 or SAG0034_RS15935
   MetaNetX MNXR27700

3. 12-methyl-tridecanoyl-ACPmalonyl-[acyl-carrier-protein] C-acyltransferase (decarboxylating) (3OAS12M13), EC 2.3.1.41
   12-methyl-tridecanoyl-ACP + proton + Malonyl-[acyl-carrier protein] -> 14-methyl-3-oxo-pentadecanoyl-ACP + acyl carrier protein + Carbon dioxide  (cytosol)
   Genes: (SAG0034_RS20040 or SAG0034_RS15970) and SAG0034_RS15010
   MetaNetX MNXR47573

4. 14-methyl-3-oxo-pentadecanoyl-ACPNADP+ oxidoreductase (3OAR14M15), EC 1.1.1.100
   14-methyl-3-oxo-pentadecanoyl-ACP + proton + Nicotinamide adenine dinucleotide phosphate - reduced <-> 14-methyl-3-hydroxy-pentadecanoyl-ACP + Nicotinamide adenine dinucleotide phosphate  (cytosol)
   Genes: SAG0034_RS15935 or SAG0034_RS20035
   MetaNetX MNXR27704

5. 2-methylpropionyl-ACPmalonyl-[acyl-carrier-protein] C-acyltransferase (decarboxylating) (3OAS2M3), EC 2.3.1.41
   2-methylpropionyl-ACP,isobutyryl-ACP + proton + Malonyl-[acyl-carrier protein] -> 4-methyl-3-oxo-pentanoyl-ACP + acyl carrier protein + Carbon dioxide  (cytosol)
   Genes: (SAG0034_RS20040 or SAG0034_RS15970) and SAG0034_RS15010
   MetaNetX MNXR47568

6. 4-methyl-3-oxo-pentanoyl-ACPNADP+ oxidoreductase (3OAR4M5), EC 1.1.1.100
   4-methyl-3-oxo-pentanoyl-ACP + proton + Nicotinamide adenine dinucleotide phosphate - reduced <-> 4-methyl-3-hydroxy-pentanoyl-ACP + Nicotinamide adenine dinucleotide phosphate  (cytosol)
   Genes: SAG0034_RS20035 or SAG0034_RS15935
   MetaNetX MNXR27684

7. 3-methylbutanoyl-ACPmalonyl-[acyl-carrier-protein] C-acyltransferase (decarboxylating) (3OAS3M4), EC 2.3.1.41
   3-methylbutanoyl-ACP,isovaleryl-ACP + proton + Malonyl-[acyl-carrier protein] -> 5-methyl-3-oxo-hexanoyl-ACP + acyl carrier protein + Carbon dioxide  (cytosol)
   Genes: SAG0034_RS15010 and (SAG0034_RS20040 or SAG0034_RS15970)
   MetaNetX MNXR47561

8. 5-methyl-3-oxo-hexanoyl-ACPNADP+ oxidoreductase (3OAR5M6), EC 1.1.1.100
   5-methyl-3-oxo-hexanoyl-ACP + proton + Nicotinamide adenine dinucleotide phosphate - reduced <-> 5-methyl-3-hydroxy-hexanoyl-ACP + Nicotinamide adenine dinucleotide phosphate  (cytosol)
   Genes: SAG0034_RS20035 or SAG0034_RS15935
   MetaNetX MNXR27659

9. 5-methyl-3-hydroxy-hexanoyl-ACP hydro-lyase (3HAD5M6), EC 4.2.1.59
   5-methyl-3-hydroxy-hexanoyl-ACP -> 5-methyl-trans-hex-2-enoyl-ACP + Water  (cytosol)
   MetaNetX MNXR27660

10. 5-methyl-trans-hex-2-enoyl-ACPNAD+ oxidoreductase (A-specific) (EAR5M6x), EC 1.3.1.9
   5-methyl-trans-hex-2-enoyl-ACP + proton + Nicotinamide adenine dinucleotide - reduced -> 5-methyl-hexanoyl-ACP + Nicotinamide adenine dinucleotide  (cytosol)
   MetaNetX MNXR27713

11. 5-methyl-hexanoyl-ACPmalonyl-[acyl-carrier-protein] C-acyltransferase (decarboxylating) (3OAS5M6), EC 2.3.1.41
   5-methyl-hexanoyl-ACP + proton + Malonyl-[acyl-carrier protein] -> 7-methyl-3-oxo-octanoyl-ACP + acyl carrier protein + Carbon dioxide  (cytosol)
   Genes: SAG0034_RS15010 and (SAG0034_RS15970 or SAG0034_RS20040)
   MetaNetX MNXR47562

12. 7-methyl-3-oxo-octanoyl-ACPNADP+ oxidoreductase (3OAR7M8), EC 1.1.1.100
   7-methyl-3-oxo-octanoyl-ACP + proton + Nicotinamide adenine dinucleotide phosphate - reduced <-> 7-methyl-3-hydroxy-octanoyl-ACP + Nicotinamide adenine dinucleotide phosphate  (cytosol)
   Genes: SAG0034_RS20035 or SAG0034_RS15935
   MetaNetX MNXR27663

13. 7-methyl-3-hydroxy-octanoyl-ACP hydro-lyase (3HAD7M8), EC 4.2.1.59
   7-methyl-3-hydroxy-octanoyl-ACP -> 7-methyl-trans-oct-2-enoyl-ACP + Water  (cytosol)
   MetaNetX MNXR27664

14. 7mtoct2eACP[c][e]:nad[c]P+ oxidoreductase (A-specific) (EAR7M8), EC 1.3.1.10
   7-methyl-trans-oct-2-enoyl-ACP + proton + Nicotinamide adenine dinucleotide phosphate - reduced -> 7-methyl-octanoyl-ACP + Nicotinamide adenine dinucleotide phosphate  (cytosol)
   MetaNetX MNXR27665

15. 7-methyl-octanoyl-ACPmalonyl-[acyl-carrier-protein] C-acyltransferase (decarboxylating) (3OAS7M8), EC 2.3.1.41
   7-methyl-octanoyl-ACP + proton + Malonyl-[acyl-carrier protein] -> 9-methyl-3-oxo-decanoyl-ACP + acyl carrier protein + Carbon dioxide  (cytosol)
   Genes: (SAG0034_RS20040 or SAG0034_RS15970) and SAG0034_RS15010
   MetaNetX MNXR47563

16. 9-methyl-3-oxo-decanoyl-ACPNADP+ oxidoreductase (3OAR9M10), EC 1.1.1.100
   9-methyl-3-oxo-decanoyl-ACP + proton + Nicotinamide adenine dinucleotide phosphate - reduced <-> 9-methyl-3-hydroxy-decanoyl-ACP + Nicotinamide adenine dinucleotide phosphate  (cytosol)
   Genes: SAG0034_RS20035 or SAG0034_RS15935
   MetaNetX MNXR27667

17. 9-methyl-3-hydroxy-decanoyl-ACP hydro-lyase (3HAD9M10), EC 4.2.1.59
   9-methyl-3-hydroxy-decanoyl-ACP -> 9-methyl-trans-dec-2-enoyl-ACP + Water  (cytosol)
   MetaNetX MNXR27668

18. 9-methyl-trans-dec-2-enoyl-ACPNAD+ oxidoreductase (A-specific) (EAR9M10x), EC 1.3.1.9
   9-methyl-trans-dec-2-enoyl-ACP + proton + Nicotinamide adenine dinucleotide - reduced -> 9-methyl-decanoyl-ACP + Nicotinamide adenine dinucleotide  (cytosol)
   MetaNetX MNXR27715

19. 9-methyl-decanoyl-ACPmalonyl-[acyl-carrier-protein] C-acyltransferase (decarboxylating) (3OAS9M10), EC 2.3.1.41
   9-methyl-decanoyl-ACP + proton + Malonyl-[acyl-carrier protein] -> 11-methyl-3-oxo-dodecanoyl-ACP + acyl carrier protein + Carbon dioxide  (cytosol)
   Genes: (SAG0034_RS20040 or SAG0034_RS15970) and SAG0034_RS15010
   MetaNetX MNXR47564

20. 11-methyl-3-oxo-dodecanoyl-ACPNADP+ oxidoreductase (3OAR11M12), EC 1.1.1.100
   11-methyl-3-oxo-dodecanoyl-ACP + proton + Nicotinamide adenine dinucleotide phosphate - reduced <-> 11-methyl-3-hydroxy-dodecanoyl-ACP + Nicotinamide adenine dinucleotide phosphate  (cytosol)
   Genes: SAG0034_RS15935 or SAG0034_RS20035
   MetaNetX MNXR27671

21. 11-methyl-3-hydroxy-dodecanoyl-ACP hydro-lyase (3HAD11M12), EC 4.2.1.59
   11-methyl-3-hydroxy-dodecanoyl-ACP -> 11-methyl-trans-dodec-2-enoyl-ACP + Water  (cytosol)
   MetaNetX MNXR27672

22. 11-methyl-trans-dodec-2-enoyl-ACPNAD+ oxidoreductase (A-specific) (EAR11M12x), EC 1.3.1.9
   11-methyl-trans-dodec-2-enoyl-ACP + proton + Nicotinamide adenine dinucleotide - reduced -> 11-methyl-dodecanoyl-ACP + Nicotinamide adenine dinucleotide  (cytosol)
   MetaNetX MNXR27716

23. 11-methyl-dodecanoyl-ACPmalonyl-[acyl-carrier-protein] C-acyltransferase (decarboxylating) (3OAS11M12), EC 2.3.1.41
   11-methyl-dodecanoyl-ACP + proton + Malonyl-[acyl-carrier protein] -> 13-methyl-3-oxo-tetra-decanoyl-ACP + acyl carrier protein + Carbon dioxide  (cytosol)
   Genes: (SAG0034_RS20040 or SAG0034_RS15970) and SAG0034_RS15010
   MetaNetX MNXR47565

24. 13-methyl-3-oxo-tetra-decanoyl-ACPNADP+ oxidoreductase (3OAR13M14), EC 1.1.1.100
   13-methyl-3-oxo-tetra-decanoyl-ACP + proton + Nicotinamide adenine dinucleotide phosphate - reduced <-> 13-methyl-3-hydroxy-tetra-decanoyl-ACP + Nicotinamide adenine dinucleotide phosphate  (cytosol)
   Genes: SAG0034_RS15935 or SAG0034_RS20035
   MetaNetX MNXR27675

25. 13-methyl-3-hydroxy-tetra-decanoyl-ACP hydro-lyase (3HAD13M14), EC 4.2.1.59
   13-methyl-3-hydroxy-tetra-decanoyl-ACP -> 13-methyl-trans-tetra-dec-2-enoyl-ACP + Water  (cytosol)
   MetaNetX MNXR27676

26. 13-methyl-trans-tetra-dec-2-enoyl-ACPNAD+ oxidoreductase (A-specific) (EAR13M14x), EC 1.3.1.9
   13-methyl-trans-tetra-dec-2-enoyl-ACP + proton + Nicotinamide adenine dinucleotide - reduced -> 13-methyl-tetra-decanoyl-ACP + Nicotinamide adenine dinucleotide  (cytosol)
   MetaNetX MNXR27717

27. 13-methyl-tetra-decanoyl-ACPmalonyl-[acyl-carrier-protein] C-acyltransferase (decarboxylating) (3OAS13M14), EC 2.3.1.41
   13-methyl-tetra-decanoyl-ACP + proton + Malonyl-[acyl-carrier protein] -> 15-methyl-3-oxo-hexa-decanoyl-ACP + acyl carrier protein + Carbon dioxide  (cytosol)
   Genes: (SAG0034_RS15970 or SAG0034_RS20040) and SAG0034_RS15010
   MetaNetX MNXR47566

28. 15-methyl-3-oxo-hexa-decanoyl-ACPNADP+ oxidoreductase (3OAR15M16), EC 1.1.1.100
   15-methyl-3-oxo-hexa-decanoyl-ACP + proton + Nicotinamide adenine dinucleotide phosphate - reduced <-> 15-methyl-3-hydroxy-hexa-decanoyl-ACP + Nicotinamide adenine dinucleotide phosphate  (cytosol)
   Genes: SAG0034_RS20035 or SAG0034_RS15935
   MetaNetX MNXR27679

29. 15-methyl-3-hydroxy-hexa-decanoyl-ACP hydro-lyase (3HAD15M16), EC 4.2.1.59
   15-methyl-3-hydroxy-hexa-decanoyl-ACP -> 15-methyl-trans-hexa-dec-2-enoyl-ACP + Water  (cytosol)
   MetaNetX MNXR27680

30. 15mtpalm2eACP[c][e]:nad[c]P+ oxidoreductase (A-specific) (EAR15M16), EC 1.3.1.10
   15-methyl-trans-hexa-dec-2-enoyl-ACP + proton + Nicotinamide adenine dinucleotide phosphate - reduced -> 15-methyl-hexa-decanoyl-ACP + Nicotinamide adenine dinucleotide phosphate  (cytosol)
   MetaNetX MNXR27681

31. 4-methyl-3-oxo-hexanoyl-ACPmalonyl-[acyl-carrier-protein] C-acyltransferase (decarboxylating) (3OAS4M3O6), EC 2.3.1.41
   2-methylbutanoyl-ACP,2-methylbutyryl-ACP + proton + Malonyl-[acyl-carrier protein] -> 4-methyl-3-oxo-hexanoyl-ACP + acyl carrier protein + Carbon dioxide  (cytosol)
   Genes: SAG0034_RS15010 and (SAG0034_RS20040 or SAG0034_RS15970)
   MetaNetX MNXR47554

32. 4-methyl-3-oxo-hexanoyl-ACPNADP+ oxidoreductase (3OAR4M6), EC 1.1.1.100
   4-methyl-3-oxo-hexanoyl-ACP + proton + Nicotinamide adenine dinucleotide phosphate - reduced <-> 4-methyl-3-hydroxy-hexanoyl-ACP + Nicotinamide adenine dinucleotide phosphate  (cytosol)
   Genes: SAG0034_RS15935 or SAG0034_RS20035
   MetaNetX MNXR27634

33. 4-methyl-3-hydroxy-hexanoyl-ACP hydro-lyase (3HAD4M6), EC 4.2.1.59
   4-methyl-3-hydroxy-hexanoyl-ACP -> 4-methyl-trans-hex-2-enoyl-ACP + Water  (cytosol)
   MetaNetX MNXR27635

34. 4-methyl-trans-hex-2-enoyl-ACPNAD+ oxidoreductase (A-specific) (EAR4M6x), EC 1.3.1.9
   4-methyl-trans-hex-2-enoyl-ACP + proton + Nicotinamide adenine dinucleotide - reduced -> 4-methyl-hexanoyl-ACP + Nicotinamide adenine dinucleotide  (cytosol)
   MetaNetX MNXR27707

35. 4-methyl-hexanoyl-ACPmalonyl-[acyl-carrier-protein] C-acyltransferase (decarboxylating) (3OAS4M6), EC 2.3.1.41
   4-methyl-hexanoyl-ACP + proton + Malonyl-[acyl-carrier protein] -> 6-methyl-3-oxo-octanoyl-ACP + acyl carrier protein + Carbon dioxide  (cytosol)
   Genes: (SAG0034_RS20040 or SAG0034_RS15970) and SAG0034_RS15010
   MetaNetX MNXR47555

36. 6-methyl-3-oxo-octanoyl-ACPNADP+ oxidoreductase (3OAR6M8), EC 1.1.1.100
   6-methyl-3-oxo-octanoyl-ACP + proton + Nicotinamide adenine dinucleotide phosphate - reduced <-> 6-methyl-3-hydroxy-octanoyl-ACP + Nicotinamide adenine dinucleotide phosphate  (cytosol)
   Genes: SAG0034_RS15935 or SAG0034_RS20035
   MetaNetX MNXR27638

37. 6-methyl-3-hydroxy-octanoyl-ACP hydro-lyase (3HAD6M8), EC 4.2.1.59
   6-methyl-3-hydroxy-octanoyl-ACP -> 6-methyl-trans-oct-2-enoyl-ACP + Water  (cytosol)
   MetaNetX MNXR27639

38. 6-methyl-trans-oct-2-enoyl-ACPNAD+ oxidoreductase (A-specific) (EAR6M8x), EC 1.3.1.9
   6-methyl-trans-oct-2-enoyl-ACP + proton + Nicotinamide adenine dinucleotide - reduced -> 6-methyl-octanoyl-ACP + Nicotinamide adenine dinucleotide  (cytosol)
   MetaNetX MNXR27708

39. 6-methyl-octanoyl-ACPmalonyl-[acyl-carrier-protein] C-acyltransferase (decarboxylating) (3OAS6M8), EC 2.3.1.41
   6-methyl-octanoyl-ACP + proton + Malonyl-[acyl-carrier protein] -> 8-methyl-3-oxo-decanoyl-ACP + acyl carrier protein + Carbon dioxide  (cytosol)
   Genes: SAG0034_RS15010 and (SAG0034_RS20040 or SAG0034_RS15970)
   MetaNetX MNXR47556

40. 8-methyl-3-oxo-decanoyl-ACPNADP+ oxidoreductase (3OAR8M10), EC 1.1.1.100
   8-methyl-3-oxo-decanoyl-ACP + proton + Nicotinamide adenine dinucleotide phosphate - reduced <-> 8-methyl-3-hydroxy-decanoyl-ACP + Nicotinamide adenine dinucleotide phosphate  (cytosol)
   Genes: SAG0034_RS20035 or SAG0034_RS15935
   MetaNetX MNXR27642

41. 8-methyl-3-hydroxy-decanoyl-ACP hydro-lyase (3HAD8M10), EC 4.2.1.59
   8-methyl-3-hydroxy-decanoyl-ACP -> 8-methyl-trans-dec-2-enoyl-ACP + Water  (cytosol)
   MetaNetX MNXR27643

42. 8-methyl-trans-dec-2-enoyl-ACPNAD+ oxidoreductase (A-specific) (EAR8M10x), EC 1.3.1.9
   8-methyl-trans-dec-2-enoyl-ACP + proton + Nicotinamide adenine dinucleotide - reduced -> 8-methyl-decanoyl-ACP + Nicotinamide adenine dinucleotide  (cytosol)
   MetaNetX MNXR27709

43. 8-methyl-decanoyl-ACPmalonyl-[acyl-carrier-protein] C-acyltransferase (decarboxylating) (3OAS8M10), EC 2.3.1.41
   8-methyl-decanoyl-ACP + proton + Malonyl-[acyl-carrier protein] -> 10-methyl-3-oxo-dodecanoyl-ACP + acyl carrier protein + Carbon dioxide  (cytosol)
   Genes: SAG0034_RS15010 and (SAG0034_RS15970 or SAG0034_RS20040)
   MetaNetX MNXR47557

44. 10-methyl-3-oxo-dodecanoyl-ACPNADP+ oxidoreductase (3OAR10M12), EC 1.1.1.100
   10-methyl-3-oxo-dodecanoyl-ACP + proton + Nicotinamide adenine dinucleotide phosphate - reduced <-> 10-methyl-3-hydroxy-dodecanoyl-ACP + Nicotinamide adenine dinucleotide phosphate  (cytosol)
   Genes: SAG0034_RS15935 or SAG0034_RS20035
   MetaNetX MNXR27646

45. 10-methyl-3-hydroxy-dodecanoyl-ACP hydro-lyase (3HAD10M12), EC 4.2.1.59
   10-methyl-3-hydroxy-dodecanoyl-ACP -> 10-methyl-trans-dodec-2-enoyl-ACP + Water  (cytosol)
   MetaNetX MNXR27647

46. 10mtddec2eACP[c][e]:nad[c]P+ oxidoreductase (A-specific) (EAR10M12), EC 1.3.1.10
   10-methyl-trans-dodec-2-enoyl-ACP + proton + Nicotinamide adenine dinucleotide phosphate - reduced -> 10-methyl-dodecanoyl-ACP + Nicotinamide adenine dinucleotide phosphate  (cytosol)
   MetaNetX MNXR27648

47. 10-methyl-dodecanoyl-ACPmalonyl-[acyl-carrier-protein] C-acyltransferase (decarboxylating) (3OAS10M12), EC 2.3.1.41
   10-methyl-dodecanoyl-ACP + proton + Malonyl-[acyl-carrier protein] -> 12-methyl-3-oxo-tetra-decanoyl-ACP + acyl carrier protein + Carbon dioxide  (cytosol)
   Genes: (SAG0034_RS15970 or SAG0034_RS20040) and SAG0034_RS15010
   MetaNetX MNXR47558

48. 12-methyl-3-oxo-tetra-decanoyl-ACPNADP+ oxidoreductase (3OAR12M14), EC 1.1.1.100
   12-methyl-3-oxo-tetra-decanoyl-ACP + proton + Nicotinamide adenine dinucleotide phosphate - reduced <-> 12-methyl-3-hydroxy-tetra-decanoyl-ACP + Nicotinamide adenine dinucleotide phosphate  (cytosol)
   Genes: SAG0034_RS15935 or SAG0034_RS20035
   MetaNetX MNXR27650

49. 12-methyl-3-hydroxy-tetra-decanoyl-ACP hydro-lyase (3HAD12M14), EC 4.2.1.59
   12-methyl-3-hydroxy-tetra-decanoyl-ACP -> 12-methyl-trans-tetra-dec-2-enoyl-ACP + Water  (cytosol)
   MetaNetX MNXR27651

50. 12-methyl-trans-tetra-dec-2-enoyl-ACPNAD+ oxidoreductase (A-specific) (EAR12M14x), EC 1.3.1.9
   12-methyl-trans-tetra-dec-2-enoyl-ACP + proton + Nicotinamide adenine dinucleotide - reduced -> 12-methyl-tetra-decanoyl-ACP + Nicotinamide adenine dinucleotide  (cytosol)
   MetaNetX MNXR27711

51. 12-methyl-tetra-decanoyl-ACPmalonyl-[acyl-carrier-protein] C-acyltransferase (decarboxylating) (3OAS12M14), EC 2.3.1.41
   12-methyl-tetra-decanoyl-ACP + proton + Malonyl-[acyl-carrier protein] -> 14-methyl-3-oxo-hexa-decanoyl-ACP + acyl carrier protein + Carbon dioxide  (cytosol)
   Genes: (SAG0034_RS15970 or SAG0034_RS20040) and SAG0034_RS15010
   MetaNetX MNXR47559

52. 14-methyl-3-oxo-hexa-decanoyl-ACPNADP+ oxidoreductase (3OAR14M16), EC 1.1.1.100
   14-methyl-3-oxo-hexa-decanoyl-ACP + proton + Nicotinamide adenine dinucleotide phosphate - reduced <-> 14-methyl-3-hydroxy-hexa-decanoyl-ACP + Nicotinamide adenine dinucleotide phosphate  (cytosol)
   Genes: SAG0034_RS15935 or SAG0034_RS20035
   MetaNetX MNXR27654

53. 14-methyl-3-hydroxy-hexa-decanoyl-ACP hydro-lyase (3HAD14M16), EC 4.2.1.59
   14-methyl-3-hydroxy-hexa-decanoyl-ACP -> 14-methyl-trans-hexa-dec-2-enoyl-ACP + Water  (cytosol)
   MetaNetX MNXR27655

54. 14mtpalm2eACP[c][e]:nad[c]P+ oxidoreductase (A-specific) (EAR14M16), EC 1.3.1.10
   14-methyl-trans-hexa-dec-2-enoyl-ACP + proton + Nicotinamide adenine dinucleotide phosphate - reduced -> 14-methyl-hexa-decanoyl-ACP + Nicotinamide adenine dinucleotide phosphate  (cytosol)
   MetaNetX MNXR27656

55. 4-methyl-pentanoyl-ACPmalonyl-[acyl-carrier-protein] C-acyltransferase (decarboxylating) (3OAS4M5), EC 2.3.1.41
   4-methyl-pentanoyl-ACP + proton + Malonyl-[acyl-carrier protein] -> 6-methyl-3-oxo-heptanoyl-ACP + acyl carrier protein + Carbon dioxide  (cytosol)
   Genes: SAG0034_RS15010 and (SAG0034_RS20040 or SAG0034_RS15970)
   MetaNetX MNXR47569

56. 6-methyl-3-oxo-heptanoyl-ACPNADP+ oxidoreductase (3OAR6M7), EC 1.1.1.100
   6-methyl-3-oxo-heptanoyl-ACP + proton + Nicotinamide adenine dinucleotide phosphate - reduced <-> 6-methyl-3-hydroxy-heptanoyl-ACP + Nicotinamide adenine dinucleotide phosphate  (cytosol)
   Genes: SAG0034_RS20035 or SAG0034_RS15935
   MetaNetX MNXR27688

57. 6-methyl-heptanoyl-ACPmalonyl-[acyl-carrier-protein] C-acyltransferase (decarboxylating) (3OAS6M7), EC 2.3.1.41
   6-methyl-heptanoyl-ACP + proton + Malonyl-[acyl-carrier protein] -> 8-methyl-3-oxo-nonanoyl-ACP + acyl carrier protein + Carbon dioxide  (cytosol)
   Genes: SAG0034_RS15010 and (SAG0034_RS15970 or SAG0034_RS20040)
   MetaNetX MNXR47570

58. 8-methyl-3-oxo-nonanoyl-ACPNADP+ oxidoreductase (3OAR8M9), EC 1.1.1.100
   8-methyl-3-oxo-nonanoyl-ACP + proton + Nicotinamide adenine dinucleotide phosphate - reduced <-> 8-methyl-3-hydroxy-nonanoyl-ACP + Nicotinamide adenine dinucleotide phosphate  (cytosol)
   Genes: SAG0034_RS20035 or SAG0034_RS15935
   MetaNetX MNXR27692

59. 8-methyl-nonanoyl-ACPmalonyl-[acyl-carrier-protein] C-acyltransferase (decarboxylating) (3OAS8M9), EC 2.3.1.41
   8-methyl-nonanoyl-ACP + proton + Malonyl-[acyl-carrier protein] -> 10-methyl-3-oxo-undecanoyl-ACP + acyl carrier protein + Carbon dioxide  (cytosol)
   Genes: (SAG0034_RS20040 or SAG0034_RS15970) and SAG0034_RS15010
   MetaNetX MNXR47571

60. 10-methyl-3-oxo-undecanoyl-ACPNADP+ oxidoreductase (3OAR10M11), EC 1.1.1.100
   10-methyl-3-oxo-undecanoyl-ACP + proton + Nicotinamide adenine dinucleotide phosphate - reduced <-> 10-methyl-3-hydroxy-undecanoyl-ACP + Nicotinamide adenine dinucleotide phosphate  (cytosol)
   Genes: SAG0034_RS15935 or SAG0034_RS20035
   MetaNetX MNXR27696

61. 3-hydroxyacyl-CoA dehydratase (3-hydroxyisobutyryl-CoA) (ECOAH12), EC 4.2.1.17
   2-Methylprop-2-enoyl-CoA + Water -> (S)-3-Hydroxyisobutyryl-CoA  (cytosol)
   Genes: WP_000667365.1
   MetaNetX MNXR32870

62. 2-Methylprop-2-enoyl-CoA (2-Methylbut-2-enoyl-CoA) (ECOAH9), EC 4.2.1.17
   2-methylcrotonoyl-CoA(4-) + Water <-> (2S,3S)-3-hydroxy-2-methylbutanoyl-CoA(4-)  (cytosol)
   Genes: WP_000667365.1
   MetaNetX MNXR1873

63. 3-hydroxyacyl-CoA dehydrogenase (2-Methylacetoacetyl-CoA) (HACD9), EC 1.1.1.35
   (2S,3S)-3-hydroxy-2-methylbutanoyl-CoA(4-) + Nicotinamide adenine dinucleotide <-> 2-methylacetoacetyl-CoA(4-) + proton + Nicotinamide adenine dinucleotide - reduced  (cytosol)
   Genes: (SAG0034_RS17555 and unknown gene) or SAG0034_RS17555
   MetaNetX MNXR2909

64. Fatty-Acid- Coenzyme A Ligase (Tetradecanoate) (FACOAL140i), EC 6.2.1.3
   ATP + Coenzyme A + tetradecanoate (n-C14:0) -> AMP + Diphosphate + Tetradecanoyl-CoA (n-C14:0CoA)  (cytosol)
   Genes: SAG0034_RS12985 or WP_000894041.1

65. C160 Fatty Acid Activation (FACOAL160i), EC 6.2.1.3
   ATP + Coenzyme A + Hexadecanoate (n-C16:0) -> AMP + Palmitoyl-CoA (n-C16:0CoA) + Diphosphate  (cytosol)
   Genes: SAG0034_RS12985 or WP_000894041.1

66. Fatty-Acid- Coenzyme A Ligase (Hexadecenoate) (FACOAL161)
   ATP + Coenzyme A + Hexadecenoate (n-C16:1) <-> AMP + Hexadecenoyl-CoA (n-C16:1CoA) + Diphosphate  (cytosol)
   Genes: WP_000894041.1 or SAG0034_RS12985
   MetaNetX MNXR99156

67. C180 Fatty Acid Activation (FACOAL180i), EC 6.2.1.3
   ATP + Coenzyme A + octadecanoate (n-C18:0) -> AMP + Diphosphate + Stearoyl-CoA (n-C18:0CoA)  (cytosol)
   Genes: SAG0034_RS12985 or WP_000894041.1

68. C181 Fatty Acid Activation (FACOAL181i), EC 6.2.1.3
   ATP + Coenzyme A + octadecenoate (n-C18:1) -> AMP + Octadecenoyl-CoA (n-C18:1CoA) + Diphosphate  (cytosol)
   Genes: SAG0034_RS12985 or WP_000894041.1

69. fatty-acid--CoA ligase (ANTEISO15) (FACOALAI15), EC 6.2.1.3
   ATP + Coenzyme A + Fatty acid (Anteiso-C15:0) <-> fa4coa,Anteiso-C15:0 CoA Anteisopentadecanoyl-CoA + AMP + Diphosphate  (cytosol)
   Genes: SAG0034_RS12985 or WP_000894041.1
   MetaNetX MNXR27602

70. fatty-acid--CoA ligase (ANTEISO17) (FACOALAI17), EC 6.2.1.3
   ATP + Coenzyme A + Fatty acid (Anteiso-C17:0) <-> fa12coa,Anteiso-C17:0 CoA Anteisoheptadecanoyl-CoA + AMP + Diphosphate  (cytosol)
   Genes: SAG0034_RS12985 or WP_000894041.1
   MetaNetX MNXR27605

71. fatty-acid--CoA ligase (ISO14) (FACOALI14), EC 6.2.1.3
   ATP + Coenzyme A + Fatty acid (Iso-C14:0) <-> AMP + fa1coa,Iso-C14:0 CoA Isotetradecanoyl-CoA + Diphosphate  (cytosol)
   Genes: WP_000894041.1 or SAG0034_RS12985
   MetaNetX MNXR27601

72. fatty-acid--CoA ligase (ISO15) (FACOALI15), EC 6.2.1.3
   ATP + Coenzyme A + Fatty acid (Iso-C15:0) <-> AMP + fa3coa,Iso-C15:0 CoA Isopentadecanoyl-CoA + Diphosphate  (cytosol)
   Genes: WP_000894041.1 or SAG0034_RS12985
   MetaNetX MNXR27603

73. fatty-acid--CoA ligase (ISO16) (FACOALI16), EC 6.2.1.3
   ATP + Coenzyme A + Fatty acid (iso-C16:0) <-> AMP + fa6coa,Iso-C16:0 CoA Isohexadecanoyl-CoA + Diphosphate  (cytosol)
   Genes: WP_000894041.1 or SAG0034_RS12985
   MetaNetX MNXR27604

74. fatty-acid--CoA ligase (ISO17) (FACOALI17), EC 6.2.1.3
   ATP + Coenzyme A + Fatty acid (Iso-C17:0) <-> AMP + fa11coa, Iso-C17:0 CoA Isoheptadecanoyl-CoA + Diphosphate  (cytosol)
   Genes: WP_000894041.1 or SAG0034_RS12985
   MetaNetX MNXR27606

75. 3-hydroxyacyl-CoA dehydrogenase (acetoacetyl-CoA) (HACD1), EC 1.1.1.35
   Acetoacetyl-CoA + proton + Nicotinamide adenine dinucleotide - reduced <-> (S)-3-hydroxybutanoyl-CoA(4-) + Nicotinamide adenine dinucleotide  (cytosol)
   Genes: (SAG0034_RS17555 and unknown gene) or SAG0034_RS17555
   MetaNetX MNXR2899

76. 3-hydroxyacyl-CoA dehydratase (3-hydroxybutanoyl-CoA) (ECOAH1), EC 4.2.1.17
   (S)-3-hydroxybutanoyl-CoA(4-) <-> crotonoyl-CoA(4-) + Water  (cytosol)
   Genes: WP_000667365.1
   MetaNetX MNXR1863

77. 3-hydroxyacyl-CoA dehydrogenase (3-oxohexanoyl-CoA) (HACD2), EC 1.1.1.35
   3-Oxohexanoyl-CoA + proton + Nicotinamide adenine dinucleotide - reduced <-> (S)-3-Hydroxyhexanoyl-CoA + Nicotinamide adenine dinucleotide  (cytosol)
   Genes: (SAG0034_RS17555 and unknown gene) or SAG0034_RS17555
   MetaNetX MNXR2901

78. 3-hydroxyacyl-CoA dehydrogenase (3-oxooctanoyl-CoA) (HACD3), EC 1.1.1.35
   3-Oxooctanoyl-CoA + proton + Nicotinamide adenine dinucleotide - reduced <-> (S)-3-Hydroxyoctanoyl-CoA + Nicotinamide adenine dinucleotide  (cytosol)
   Genes: (SAG0034_RS17555 and unknown gene) or SAG0034_RS17555
   MetaNetX MNXR2902

79. 3-hydroxyacyl-CoA dehydratase (3-hydroxyoctanoyl-CoA) (ECOAH3), EC 4.2.1.17
   (S)-3-Hydroxyoctanoyl-CoA <-> Water + trans-Oct-2-enoyl-CoA  (cytosol)
   Genes: WP_000667365.1
   MetaNetX MNXR1867

80. 3-hydroxyacyl-CoA dehydrogenase (3-oxodecanoyl-CoA) (HACD4), EC 1.1.1.35
   3-Oxodecanoyl-CoA + proton + Nicotinamide adenine dinucleotide - reduced <-> (S)-3-Hydroxydecanoyl-CoA + Nicotinamide adenine dinucleotide  (cytosol)
   Genes: (SAG0034_RS17555 and unknown gene) or SAG0034_RS17555
   MetaNetX MNXR2903

81. 3-hydroxyacyl-CoA dehydratase (3-hydroxydecanoyl-CoA) (ECOAH4), EC 4.2.1.17
   (S)-3-Hydroxydecanoyl-CoA <-> trans-Dec-2-enoyl-CoA + Water  (cytosol)
   Genes: WP_000667365.1
   MetaNetX MNXR1868

82. 3-hydroxyacyl-CoA dehydrogenase (3-oxododecanoyl-CoA) (HACD5), EC 1.1.1.35
   3-Oxododecanoyl-CoA + proton + Nicotinamide adenine dinucleotide - reduced <-> (S)-3-Hydroxydodecanoyl-CoA + Nicotinamide adenine dinucleotide  (cytosol)
   Genes: (unknown gene and SAG0034_RS17555) or SAG0034_RS17555
   MetaNetX MNXR2904

83. 3-hydroxyacyl-CoA dehydratase (3-hydroxydodecanoyl-CoA) (ECOAH5), EC 4.2.1.17
   (S)-3-Hydroxydodecanoyl-CoA <-> trans-Dodec-2-enoyl-CoA + Water  (cytosol)
   Genes: WP_000667365.1
   MetaNetX MNXR1869

84. 3-hydroxyacyl-CoA dehydrogenase (3-oxotetradecanoyl-CoA) (HACD6), EC 1.1.1.35
   3-Oxotetradecanoyl-CoA + proton + Nicotinamide adenine dinucleotide - reduced <-> (S)-3-Hydroxytetradecanoyl-CoA + Nicotinamide adenine dinucleotide  (cytosol)
   Genes: (SAG0034_RS17555 and unknown gene) or SAG0034_RS17555
   MetaNetX MNXR2905

85. 3-hydroxyacyl-CoA dehydratase (3-hydroxytetradecanoyl-CoA) (ECOAH6), EC 4.2.1.17
   (S)-3-Hydroxytetradecanoyl-CoA <-> Water + trans-Tetradec-2-enoyl-CoA  (cytosol)
   Genes: WP_000667365.1
   MetaNetX MNXR1870

86. 3-hydroxyacyl-CoA dehydrogenase (3-oxohexadecanoyl-CoA) (HACD7), EC 1.1.1.35
   3-oxopalmitoyl-CoA(4-) + proton + Nicotinamide adenine dinucleotide - reduced <-> (S)-3-Hydroxyhexadecanoyl-CoA + Nicotinamide adenine dinucleotide  (cytosol)
   Genes: (unknown gene and SAG0034_RS17555) or SAG0034_RS17555
   MetaNetX MNXR2906

87. 3-hydroxyacyl-CoA dehydratase (3-hydroxyhexadecanoyl-CoA) (ECOAH7), EC 4.2.1.17
   (S)-3-Hydroxyhexadecanoyl-CoA <-> Water + trans-Hexadec-2-enoyl-CoA  (cytosol)
   Genes: WP_000667365.1
   MetaNetX MNXR1871

88. 3-hydroxyadipyl-CoA dehydrogenase (NADH) (HADPCOADH3), EC 1.1.1.35
   (3S)-3-Hydroxyadipyl-CoA + Nicotinamide adenine dinucleotide -> proton + Nicotinamide adenine dinucleotide - reduced + 3-Oxoadipyl-CoA  (cytosol)
   Genes: (SAG0034_RS17555 and unknown gene) or SAG0034_RS17555
   MetaNetX MNXR60328

89. beta-ketoacyl-ACP synthase (KAS14), EC 2.3.1.41
   Acetyl-ACP + proton + Malonyl-[acyl-carrier protein] -> acyl carrier protein + Acetoacetyl-ACP + Carbon dioxide  (cytosol)
   Genes: SAG0034_RS15010 and (SAG0034_RS20040 or SAG0034_RS15970)
   MetaNetX MNXR83172

90. 3-oxoacyl-[acyl-carrier-protein] reductase (n-C4:0) (3OAR40), EC 1.1.1.100
   Acetoacetyl-ACP + proton + Nicotinamide adenine dinucleotide phosphate - reduced <-> (3R)-3-Hydroxyacyl-[acyl-carrier protein] + Nicotinamide adenine dinucleotide phosphate  (cytosol)
   Genes: SAG0034_RS15935 or SAG0034_RS20035
   MetaNetX MNXR74285

91. 3-hydroxyacyl-[acyl-carrier-protein] dehydratase (n-C4:0) (3HAD40), EC 4.2.1.59
   (3R)-3-Hydroxyacyl-[acyl-carrier protein] -> But-2-enoyl-[acyl-carrier protein] + Water  (cytosol)
   MetaNetX MNXR71008

92. enoyl-[acyl-carrier-protein] reductase (NADH) (n-C4:0) (EAR40x), EC 1.3.1.9
   But-2-enoyl-[acyl-carrier protein] + proton + Nicotinamide adenine dinucleotide - reduced -> Butyryl-ACP (n-C4:0ACP) + Nicotinamide adenine dinucleotide  (cytosol)

93. 3-oxoacyl-[acyl-carrier-protein] synthase (n-C6:0) (3OAS60), EC 2.3.1.41
   Butyryl-ACP (n-C4:0ACP) + proton + Malonyl-[acyl-carrier protein] -> 3-Oxohexanoyl-[acyl-carrier protein] + acyl carrier protein + Carbon dioxide  (cytosol)
   Genes: SAG0034_RS15010 and (SAG0034_RS20040 or SAG0034_RS15970)
   MetaNetX MNXR81385

94. 3-oxoacyl-[acyl-carrier-protein] reductase (n-C6:0) (3OAR60), EC 1.1.1.100
   3-Oxohexanoyl-[acyl-carrier protein] + proton + Nicotinamide adenine dinucleotide phosphate - reduced <-> (R)-3-Hydroxyhexanoyl-[acyl-carrier protein] + Nicotinamide adenine dinucleotide phosphate  (cytosol)
   Genes: SAG0034_RS20035 or SAG0034_RS15935
   MetaNetX MNXR68190

95. 3-hydroxyacyl-[acyl-carrier-protein] dehydratase (n-C6:0) (3HAD60), EC 4.2.1.59
   (R)-3-Hydroxyhexanoyl-[acyl-carrier protein] -> Water + trans-Hex-2-enoyl-[acyl-carrier protein]  (cytosol)
   MetaNetX MNXR68177

96. enoyl-[acyl-carrier-protein] reductase (NADH) (n-C6:0) (EAR60x), EC 1.3.1.9
   proton + Nicotinamide adenine dinucleotide - reduced + trans-Hex-2-enoyl-[acyl-carrier protein] -> Hexanoyl-ACP (n-C6:0ACP) + Nicotinamide adenine dinucleotide  (cytosol)
   MetaNetX MNXR68780

97. 3-oxoacyl-[acyl-carrier-protein] synthase (n-C8:0) (3OAS80), EC 2.3.1.41
   proton + Hexanoyl-ACP (n-C6:0ACP) + Malonyl-[acyl-carrier protein] -> 3-Oxooctanoyl-[acyl-carrier protein] + acyl carrier protein + Carbon dioxide  (cytosol)
   Genes: SAG0034_RS15010 and (SAG0034_RS15970 or SAG0034_RS20040)
   MetaNetX MNXR81386

98. 3-oxoacyl-[acyl-carrier-protein] reductase (n-C8:0) (3OAR80), EC 1.1.1.100
   3-Oxooctanoyl-[acyl-carrier protein] + proton + Nicotinamide adenine dinucleotide phosphate - reduced <-> (R)-3-Hydroxyoctanoyl-[acyl-carrier protein] + Nicotinamide adenine dinucleotide phosphate  (cytosol)
   Genes: SAG0034_RS15935 or SAG0034_RS20035
   MetaNetX MNXR68191

99. 3-hydroxyacyl-[acyl-carrier-protein] dehydratase (n-C8:0) (3HAD80), EC 4.2.1.59
   (R)-3-Hydroxyoctanoyl-[acyl-carrier protein] -> Water + trans-Oct-2-enoyl-[acyl-carrier protein]  (cytosol)
   MetaNetX MNXR68178

100. enoyl-[acyl-carrier-protein] reductase (NADH) (n-C8:0) (EAR80x), EC 1.3.1.9
   proton + Nicotinamide adenine dinucleotide - reduced + trans-Oct-2-enoyl-[acyl-carrier protein] -> Nicotinamide adenine dinucleotide + Octanoyl-ACP (n-C8:0ACP)  (cytosol)
   MetaNetX MNXR68782

101. 3-oxoacyl-[acyl-carrier-protein] synthase (n-C10:0) (3OAS100), EC 2.3.1.41
   proton + Malonyl-[acyl-carrier protein] + Octanoyl-ACP (n-C8:0ACP) -> 3-Oxodecanoyl-[acyl-carrier protein] + acyl carrier protein + Carbon dioxide  (cytosol)
   Genes: (SAG0034_RS15970 or SAG0034_RS20040) and SAG0034_RS15010
   MetaNetX MNXR81380

102. 3-oxoacyl-[acyl-carrier-protein] reductase (n-C10:0) (3OAR100), EC 1.1.1.100
   3-Oxodecanoyl-[acyl-carrier protein] + proton + Nicotinamide adenine dinucleotide phosphate - reduced <-> (R)-3-Hydroxydecanoyl-[acyl-carrier protein] + Nicotinamide adenine dinucleotide phosphate  (cytosol)
   Genes: SAG0034_RS15935 or SAG0034_RS20035
   MetaNetX MNXR68183

103. 3-hydroxyacyl-[acyl-carrier-protein] dehydratase (n-C10:0) (3HAD100), EC 4.2.1.59
   (R)-3-Hydroxydecanoyl-[acyl-carrier protein] -> Water + trans-Dec-2-enoyl-[acyl-carrier protein]  (cytosol)
   MetaNetX MNXR68167

104. enoyl-[acyl-carrier-protein] reductase (NADH) (n-C10:0) (EAR100x), EC 1.3.1.9
   proton + Nicotinamide adenine dinucleotide - reduced + trans-Dec-2-enoyl-[acyl-carrier protein] -> Decanoyl-ACP (n-C10:0ACP) + Nicotinamide adenine dinucleotide  (cytosol)
   MetaNetX MNXR68768

105. 3-oxoacyl-[acyl-carrier-protein] synthase (n-C12:0) (3OAS120), EC 2.3.1.41
   Decanoyl-ACP (n-C10:0ACP) + proton + Malonyl-[acyl-carrier protein] -> 3-Oxododecanoyl-[acyl-carrier protein] + acyl carrier protein + Carbon dioxide  (cytosol)
   Genes: SAG0034_RS15010 and (SAG0034_RS20040 or SAG0034_RS15970)
   MetaNetX MNXR81381

106. 3-oxoacyl-[acyl-carrier-protein] reductase (n-C12:0) (3OAR120), EC 1.1.1.100
   3-Oxododecanoyl-[acyl-carrier protein] + proton + Nicotinamide adenine dinucleotide phosphate - reduced <-> (R)-3-Hydroxydodecanoyl-[acyl-carrier protein] + Nicotinamide adenine dinucleotide phosphate  (cytosol)
   Genes: SAG0034_RS20035 or SAG0034_RS15935
   MetaNetX MNXR68184

107. 3-hydroxyacyl-[acyl-carrier-protein] dehydratase (n-C12:0) (3HAD120), EC 4.2.1.59
   (R)-3-Hydroxydodecanoyl-[acyl-carrier protein] -> Water + trans-Dodec-2-enoyl-[acyl-carrier protein]  (cytosol)
   MetaNetX MNXR68168

108. enoyl-[acyl-carrier-protein] reductase (NADH) (n-C12:0) (EAR120x), EC 1.3.1.9
   proton + Nicotinamide adenine dinucleotide - reduced + trans-Dodec-2-enoyl-[acyl-carrier protein] -> Dodecanoyl-ACP (n-C12:0ACP) + Nicotinamide adenine dinucleotide  (cytosol)
   MetaNetX MNXR68770

109. 3-oxoacyl-[acyl-carrier-protein] synthase (n-C14:0) (3OAS140), EC 2.3.1.41
   Dodecanoyl-ACP (n-C12:0ACP) + proton + Malonyl-[acyl-carrier protein] -> 3-Oxotetradecanoyl-[acyl-carrier protein] + acyl carrier protein + Carbon dioxide  (cytosol)
   Genes: SAG0034_RS15010 and (SAG0034_RS20040 or SAG0034_RS15970)
   MetaNetX MNXR81382

110. 3-oxoacyl-[acyl-carrier-protein] reductase (n-C14:0) (3OAR140), EC 1.1.1.100
   3-Oxotetradecanoyl-[acyl-carrier protein] + proton + Nicotinamide adenine dinucleotide phosphate - reduced <-> (R)-3-Hydroxytetradecanoyl-[acyl-carrier protein] + Nicotinamide adenine dinucleotide phosphate  (cytosol)
   Genes: SAG0034_RS15935 or SAG0034_RS20035
   MetaNetX MNXR68185

111. 3-hydroxyacyl-[acyl-carrier-protein] dehydratase (n-C14:0) (3HAD140), EC 4.2.1.59
   (R)-3-Hydroxytetradecanoyl-[acyl-carrier protein] -> Water + trans-Tetradec-2-enoyl-[acyl-carrier protein]  (cytosol)
   MetaNetX MNXR68170

112. enoyl-[acyl-carrier-protein] reductase (NADH) (n-C14:0) (EAR140x), EC 1.3.1.9
   proton + Nicotinamide adenine dinucleotide - reduced + trans-Tetradec-2-enoyl-[acyl-carrier protein] -> Myristoyl-ACP (n-C14:0ACP) + Nicotinamide adenine dinucleotide  (cytosol)
   MetaNetX MNXR68773

113. 3-oxoacyl-[acyl-carrier-protein] synthase (n-C16:0) (3OAS160), EC 2.3.1.41
   proton + Malonyl-[acyl-carrier protein] + Myristoyl-ACP (n-C14:0ACP) -> 3-Oxohexadecanoyl-[acyl-carrier protein] + acyl carrier protein + Carbon dioxide  (cytosol)
   Genes: SAG0034_RS15010 and (SAG0034_RS20040 or SAG0034_RS15970)
   MetaNetX MNXR81383

114. 3-oxoacyl-[acyl-carrier-protein] reductase (n-C16:0) (3OAR160), EC 1.1.1.100
   3-Oxohexadecanoyl-[acyl-carrier protein] + proton + Nicotinamide adenine dinucleotide phosphate - reduced <-> R-3-hydroxypalmitoyl-[acyl-carrier protein] + Nicotinamide adenine dinucleotide phosphate  (cytosol)
   Genes: SAG0034_RS15935 or SAG0034_RS20035
   MetaNetX MNXR68186

115. 3-hydroxyacyl-[acyl-carrier-protein] dehydratase (n-C16:0) (3HAD160), EC 4.2.1.59
   R-3-hydroxypalmitoyl-[acyl-carrier protein] -> Water + trans-Hexadec-2-enoyl-[acyl-carrier protein]  (cytosol)
   MetaNetX MNXR68172

116. enoyl-[acyl-carrier-protein] reductase (NADH) (n-C16:0) (EAR160x), EC 1.3.1.9
   proton + Nicotinamide adenine dinucleotide - reduced + trans-Hexadec-2-enoyl-[acyl-carrier protein] -> Nicotinamide adenine dinucleotide + Palmitoyl-ACP (n-C16:0ACP)  (cytosol)
   MetaNetX MNXR74372

117. 3-oxoacyl-[acyl-carrier-protein] synthase (n-C18:0) (3OAS180), EC 2.3.1.41
   proton + Malonyl-[acyl-carrier protein] + Palmitoyl-ACP (n-C16:0ACP) -> 3-Oxooctadecanoyl-[acyl-carrier protein] + acyl carrier protein + Carbon dioxide  (cytosol)
   Genes: SAG0034_RS15010 and (SAG0034_RS15970 or SAG0034_RS20040)
   MetaNetX MNXR79893

118. 3-oxoacyl-[acyl-carrier-protein] reductase (n-C18:0) (3OAR180), EC 1.1.1.100
   3-Oxooctadecanoyl-[acyl-carrier protein] + proton + Nicotinamide adenine dinucleotide phosphate - reduced <-> (R)-3-Hydroxyoctadecanoyl-[acyl-carrier protein] + Nicotinamide adenine dinucleotide phosphate  (cytosol)
   Genes: SAG0034_RS15935 or SAG0034_RS20035
   MetaNetX MNXR27735

119. 3-hydroxyacyl-[acyl-carrier-protein] dehydratase (n-C18:0) (3HAD180), EC 4.2.1.59
   (R)-3-Hydroxyoctadecanoyl-[acyl-carrier protein] -> Water + trans-octadec-2-enoyl-[acyl-carrier protein]  (cytosol)
   MetaNetX MNXR27736

120. enoyl-[acyl-carrier-protein] reductase (NADH) (n-C18:0) (EAR180x), EC 1.3.1.9
   proton + Nicotinamide adenine dinucleotide - reduced + trans-octadec-2-enoyl-[acyl-carrier protein] -> Nicotinamide adenine dinucleotide + Octadecanoyl-ACP (n-C18:0ACP)  (cytosol)
   MetaNetX MNXR27738